m9-EX_fru_e:1.32Context_Model (extrevaro/e-merlin): Cell Envelope Biosynthesis
Organism: Pseudomonas putida KT2440
99 reactions and 41 genes.
The model file names no subsystems; reactions are grouped by the subsystem or pathway that their identifiers have in BiGG, VMH, KEGG or MetaCyc, so a group may be only a fragment of its pathway.

reaction | equation | compartment | EC | gene rule | PMID
ETHAAL: Ethanolamine ammonia-lyase | Ethanolamine -> Acetaldehyde + Ammonium | cytosol | 4.3.1.7 | PP_0542 and PP_0543 | -
FACOAL100t2pp: Fatty-acid-CoA ligase (decanoate transport via vectoral Co-A coupling) | ATP C10H12N5O13P3 [cytosol] + CoA [cytosol] + Decanoate (n-C10:0) [periplasm] + H+ [periplasm] -> AMP C10H12N5O7P [cytosol] + Decanoyl-CoA (n-C10:0CoA) [cytosol] + H+ [cytosol] + Diphosphate [cytosol] | several | - | PP_2213 or PP_4549 or PP_4550 | -
FACOAE100: Fatty-acid-CoA thioesterase (decanoate) | Decanoyl-CoA (n-C10:0CoA) + H2O -> CoA + Decanoate (n-C10:0) + H+ | cytosol | 3.1.2.2 | PP_4762 | -
FACOAL120t2pp: Fatty-acid-CoA ligase (dodecanoate transport via vectoral Co-A coupling) | ATP C10H12N5O13P3 [cytosol] + CoA [cytosol] + Dodecanoate (n-C12:0) [periplasm] + H+ [periplasm] -> AMP C10H12N5O7P [cytosol] + Dodecanoyl-CoA (n-C12:0CoA) [cytosol] + H+ [cytosol] + Diphosphate [cytosol] | several | - | PP_2213 or PP_4549 or PP_4550 | -
FACOAE120: Fatty-acid-CoA thioesterase (dodecanoate) | Dodecanoyl-CoA (n-C12:0CoA) + H2O -> CoA + Dodecanoate (n-C12:0) + H+ | cytosol | 3.1.2.2 | PP_4762 | -
FACOAL140t2pp: Fatty-acid-CoA ligase (tetradecanoate transport via vectoral Co-A coupling) | ATP C10H12N5O13P3 [cytosol] + CoA [cytosol] + H+ [periplasm] + Tetradecanoate (n-C14:0) [periplasm] -> AMP C10H12N5O7P [cytosol] + H+ [cytosol] + Diphosphate [cytosol] + Tetradecanoyl-CoA (n-C14:0CoA) [cytosol] | several | - | PP_2213 or PP_4549 or PP_4550 | -
FACOAE140: Fatty-acid-CoA thioesterase (tetradecanoate) | H2O + Tetradecanoyl-CoA (n-C14:0CoA) -> CoA + H+ + Tetradecanoate (n-C14:0) | cytosol | 3.1.2.2 | PP_4762 | -
FACOAL141t2pp: Fatty-acid-CoA ligase (tetradecenoate transport via vectoral Co-A coupling) | ATP C10H12N5O13P3 [cytosol] + CoA [cytosol] + H+ [periplasm] + Tetradecenoate (n-C14:1) [periplasm] -> AMP C10H12N5O7P [cytosol] + H+ [cytosol] + Diphosphate [cytosol] + Tetradecenoyl-CoA (n-C14:1CoA) [cytosol] | several | - | PP_2213 or PP_4549 or PP_4550 | -
FACOAE141: Fatty-acid-CoA thioesterase (tetradecenoate) | H2O + Tetradecenoyl-CoA (n-C14:1CoA) -> CoA + H+ + Tetradecenoate (n-C14:1) | cytosol | - | PP_4762 | -
FACOAL160t2pp: Fatty-acid-CoA ligase (hexadecanoate transport via vectoral Co-A coupling) | ATP C10H12N5O13P3 [cytosol] + CoA [cytosol] + H+ [periplasm] + Hexadecanoate (n-C16:0) [periplasm] -> AMP C10H12N5O7P [cytosol] + H+ [cytosol] + Palmitoyl-CoA (n-C16:0CoA) [cytosol] + Diphosphate [cytosol] | several | - | PP_2213 or PP_4549 or PP_4550 | -
FACOAE160: Fatty-acid-CoA thioesterase (hexadecanoate) | H2O + Palmitoyl-CoA (n-C16:0CoA) -> CoA + H+ + Hexadecanoate (n-C16:0) | cytosol | 3.1.2.2, 3.1.2.22 | PP_0418 or PP_4762 | -
FACOAL161t2pp: Fatty-acid-CoA ligase (hexadecenoate transport via vectoral Co-A coupling) | ATP C10H12N5O13P3 [cytosol] + CoA [cytosol] + H+ [periplasm] + Hexadecenoate (n-C16:1) [periplasm] -> AMP C10H12N5O7P [cytosol] + H+ [cytosol] + Hexadecenoyl-CoA (n-C16:1CoA) [cytosol] + Diphosphate [cytosol] | several | - | PP_2213 or PP_4549 or PP_4550 | -
FACOAE161: Fatty-acid-CoA thioesterase (hexadecenoate) | H2O + Hexadecenoyl-CoA (n-C16:1CoA) -> CoA + H+ + Hexadecenoate (n-C16:1) | cytosol | - | PP_4762 | -
FACOAL180t2pp: Fatty-acid-CoA ligase (octadecanoate transport via vectoral Co-A coupling) | ATP C10H12N5O13P3 [cytosol] + CoA [cytosol] + H+ [periplasm] + Octadecanoate (n-C18:0) [periplasm] -> AMP C10H12N5O7P [cytosol] + H+ [cytosol] + Diphosphate [cytosol] + Stearoyl-CoA (n-C18:0CoA) [cytosol] | several | - | PP_2213 or PP_4549 or PP_4550 | -
FACOAE180: Fatty-acid-CoA thioesterase (octadecanoate) | H2O + Stearoyl-CoA (n-C18:0CoA) -> CoA + H+ + Octadecanoate (n-C18:0) | cytosol | 3.1.2.2 | PP_4762 | -
FACOAL181t2pp: Fatty-acid-CoA ligase (octadecenoate transport via vectoral Co-A coupling) | ATP C10H12N5O13P3 [cytosol] + CoA [cytosol] + H+ [periplasm] + Octadecenoate (n-C18:1) [periplasm] -> AMP C10H12N5O7P [cytosol] + H+ [cytosol] + Octadecenoyl-CoA (n-C18:1CoA) [cytosol] + Diphosphate [cytosol] | several | - | PP_2213 or PP_4549 or PP_4550 | -
FACOAE181: Fatty-acid-CoA thioesterase (octadecenoate) | H2O + Octadecenoyl-CoA (n-C18:1CoA) -> CoA + H+ + Octadecenoate (n-C18:1) | cytosol | - | PP_4762 | -
FACOAL60t2pp: Fatty-acid-CoA ligase (hexanoate transport via vectoral Co-A coupling) | ATP C10H12N5O13P3 [cytosol] + CoA [cytosol] + H+ [periplasm] + Hexanoate (n-C6:0) [periplasm] -> AMP C10H12N5O7P [cytosol] + H+ [cytosol] + Hexanoyl-CoA (n-C6:0CoA) [cytosol] + Diphosphate [cytosol] | several | - | PP_2213 or PP_4549 or PP_4550 | -
FACOAE60: Fatty-acid-CoA thioesterase (hexanoate) | H2O + Hexanoyl-CoA (n-C6:0CoA) -> CoA + H+ + Hexanoate (n-C6:0) | cytosol | - | PP_4762 | -
FACOAL80t2pp: Fatty-acid-CoA ligase (octanoate transport via vectoral Co-A coupling) | ATP C10H12N5O13P3 [cytosol] + CoA [cytosol] + H+ [periplasm] + Octanoate (n-C8:0) [periplasm] -> AMP C10H12N5O7P [cytosol] + H+ [cytosol] + Octanoyl-CoA (n-C8:0CoA) [cytosol] + Diphosphate [cytosol] | several | - | PP_2213 or PP_4549 or PP_4550 | -
FACOAE80: Fatty-acid-CoA thioesterase (octanoate) | H2O + Octanoyl-CoA (n-C8:0CoA) -> CoA + H+ + Octanoate (n-C8:0) | cytosol | - | PP_4762 | -
G1PACT: Glucosamine-1-phosphate N-acetyltransferase | Acetyl-CoA + D-Glucosamine 1-phosphate -> N-Acetyl-D-glucosamine 1-phosphate + CoA + H+ | cytosol | 2.3.1.157, 2.3.1.4 | PP_5411 | -
UAGDP: UDP-N-acetylglucosamine diphosphorylase | N-Acetyl-D-glucosamine 1-phosphate + H+ + UTP C9H11N2O15P3 -> Diphosphate + UDP-N-acetyl-D-glucosamine | cytosol | 2.7.7.23 | PP_5411 | -
UAG2E: UDP-N-acetylglucosamine 2-epimerase | UDP-N-acetyl-D-glucosamine <-> UDP-N-acetyl-D-mannosamine | cytosol | 5.1.3.14 | PP_1811 | -
UAGCVT: UDP-N-acetylglucosamine 1-carboxyvinyltransferase | Phosphoenolpyruvate + UDP-N-acetyl-D-glucosamine -> Phosphate + UDP-N-acetyl-3-O-(1-carboxyvinyl)-D-glucosamine | cytosol | 2.5.1.7 | PP_0964 | -
UAPGR: UDP-N-acetylenolpyruvoylglucosamine reductase | H+ + NADPH + UDP-N-acetyl-3-O-(1-carboxyvinyl)-D-glucosamine -> NADP+ + UDP-N-acetylmuramate | cytosol | 1.3.1.98 | PP_1904 or PP_3745 | -
UAMAS: UDP-N-acetylmuramoyl-L-alanine synthetase | L-Alanine + ATP C10H12N5O13P3 + UDP-N-acetylmuramate -> ADP C10H12N5O10P2 + H+ + Phosphate + UDP-N-acetylmuramoyl-L-alanine | cytosol | 6.3.2.8 | PP_0547 or PP_1338 | -
UAMAGS: UDP-N-acetylmuramoyl-L-alanyl-D-glutamate synthetase | ATP C10H12N5O13P3 + D-Glutamate + UDP-N-acetylmuramoyl-L-alanine -> ADP C10H12N5O10P2 + H+ + Phosphate + UDP-N-acetylmuramoyl-L-alanyl-D-glutamate | cytosol | 6.3.2.9 | PP_1335 | -
UAAGDS: UDP-N-acetylmuramoyl-L-alanyl-D-glutamyl-meso-2,6-diaminopimelate synthetase | Meso-2,6-Diaminoheptanedioate + ATP C10H12N5O13P3 + UDP-N-acetylmuramoyl-L-alanyl-D-glutamate -> ADP C10H12N5O10P2 + H+ + Phosphate + UDP-N-acetylmuramoyl-L-alanyl-D-gamma-glutamyl-meso-2,6-diaminopimelate | cytosol | 6.3.2.13 | PP_1332 | -
UGMDDS: UDP-N-acetylmuramoyl-L-alanyl-D-glutamyl-meso-2,6-diaminopimeloyl-D-alanyl-D-alanine synthetase | D-Alanyl-D-alanine + ATP C10H12N5O13P3 + UDP-N-acetylmuramoyl-L-alanyl-D-gamma-glutamyl-meso-2,6-diaminopimelate -> ADP C10H12N5O10P2 + H+ + Phosphate + UDP-N-acetylmuramoyl-L-alanyl-D-glutamyl-meso-2,6-diaminopimeloyl-D-alanyl-D-alanine | cytosol | 6.3.2.10 | PP_1333 | -
PAPPT3: Phospho-N-acetylmuramoyl-pentapeptide-transferase (meso-2,6-diaminopimelate) | Undecaprenyl phosphate + UDP-N-acetylmuramoyl-L-alanyl-D-glutamyl-meso-2,6-diaminopimeloyl-D-alanyl-D-alanine -> Undecaprenyl-diphospho-N-acetylmuramoyl-L-alanyl-D-glutamyl-meso-2,6-diaminopimeloyl-D-alanyl-D-alanine + UMP C9H11N2O9P | cytosol | 2.7.8.13 | PP_1334 | -
UAGPT3: UDP-N-acetylglucosamine-N-acetylmuramyl-(pentapeptide)pyrophosphoryl-undecaprenol N-acetylglucosamine transferase | UDP-N-acetyl-D-glucosamine + Undecaprenyl-diphospho-N-acetylmuramoyl-L-alanyl-D-glutamyl-meso-2,6-diaminopimeloyl-D-alanyl-D-alanine -> H+ + Undecaprenyl-diphospho-N-acetylmuramoyl-(N-acetylglucosamine)-L-ala-D-glu-meso-2,6-diaminopimeloyl-D-ala-D-ala + UDP C9H11N2O12P2 | cytosol | 2.4.1.227 | PP_1337 | -
ACGAMT: UDP-N-acetylglucosamine:undecaprenylphosphate N-acetylglucosamine -1-phosphate transferase | UDP-N-acetyl-D-glucosamine + Undecaprenyl phosphate -> UMP C9H11N2O9P + Undecaprenyl diphospho N-acetyl-glucosamine | cytosol | - | PP_1804 | -
GALUi: UTP-glucose-1-phosphate uridylyltransferase (irreversible) | D-Glucose 1-phosphate + H+ + UTP C9H11N2O15P3 -> Diphosphate + UDPglucose | cytosol | 2.7.7.64, 2.7.7.9 | PP_3821 | -
GF6PTA: Glutamine-fructose-6-phosphate transaminase | D-Fructose 6-phosphate + L-Glutamine -> D-Glucosamine 6-phosphate + L-Glutamate | cytosol | 2.6.1.16 | PP_5409 | -
PGAMT: Phosphoglucosamine mutase | D-Glucosamine 1-phosphate <-> D-Glucosamine 6-phosphate | cytosol | 5.4.2.10 | PP_4716 or PP_5288 | -
GLUR: Glutamate racemase | D-Glutamate <-> L-Glutamate | cytosol | 5.1.1.3 | PP_0736 | -
GMAND: GDP-D-mannose dehydratase | GDP-D-mannose -> GDP-4-dehydro-6-deoxy-D-mannose + H2O | cytosol | 4.2.1.47 | PP_1799 | -
MI1PP: Myo-inositol 1-phosphatase | H2O + 1D-myo-Inositol 1-phosphate -> Myo-Inositol + Phosphate | cytosol | 3.1.3.25 | PP_0838 | -
TDPDRE: DTDP-4-dehydrorhamnose 3,5-epimerase | DTDP-4-dehydro-6-deoxy-D-glucose -> DTDP-4-dehydro-6-deoxy-L-mannose | cytosol | 5.1.3.13 | PP_0265 or PP_1782 | -
TDPDRR: DTDP-4-dehydrorhamnose reductase | DTDP-4-dehydro-6-deoxy-L-mannose + H+ + NADPH -> DTDP-L-rhamnose + NADP+ | cytosol | 1.1.1.133 | PP_0500 or PP_1784 | -
UDCPDP: Undecaprenyl-diphosphatase | H2O + Undecaprenyl diphosphate -> H+ + Phosphate + Undecaprenyl phosphate | cytosol | - | PP_2862 | -
UDCPDPpp: Undecaprenyl-diphosphatase (periplasm) | H2O + Undecaprenyl diphosphate -> H+ + Phosphate + Undecaprenyl phosphate | periplasm | - | PP_2862 | -
ALAALAr: D-alanine-D-alanine ligase (reversible) | 2 D-Alanine + ATP C10H12N5O13P3 <-> ADP C10H12N5O10P2 + D-Alanyl-D-alanine + H+ + Phosphate | cytosol | 6.3.2.4 | PP_1339 or PP_4346 | -
3OAR40: 3-oxoacyl-[acyl-carrier-protein] reductase (n-C4:0) | Acetoacetyl-ACP + H+ + NADPH <-> (3R)-3-Hydroxyacyl-[acyl-carrier protein] + NADP+ | cytosol | 1.1.1.100 | PP_1914 | -
3HAD40: 3-hydroxyacyl-[acyl-carrier-protein] dehydratase (n-C4:0) | (3R)-3-Hydroxyacyl-[acyl-carrier protein] -> But-2-enoyl-[acyl-carrier protein] + H2O | cytosol | 4.2.1.58 | PP_1602 or PP_4174 | -
EAR40y: Enoyl-[acyl-carrier-protein] reductase (NADPH) (n-C4:0) | But-2-enoyl-[acyl-carrier protein] + H+ + NADPH -> Butyryl-ACP (n-C4:0ACP) + NADP+ | cytosol | 2.3.1.86 | - | -
3OAS60: 3-oxoacyl-[acyl-carrier-protein] synthase (n-C6:0) | Butyryl-ACP (n-C4:0ACP) + H+ + Malonyl-[acyl-carrier protein] -> 3-Oxohexanoyl-[acyl-carrier protein] + Acyl carrier protein + CO2 | cytosol | 2.3.1.86 | PP_1916 or PP_3303 or PP_4175 | -
3OAR60: 3-oxoacyl-[acyl-carrier-protein] reductase (n-C6:0) | 3-Oxohexanoyl-[acyl-carrier protein] + H+ + NADPH <-> (R)-3-Hydroxyhexanoyl-[acyl-carrier protein] + NADP+ | cytosol | 1.1.1.100, 2.3.1.-, 2.3.1.85 | PP_1914 | -
3HAD60: 3-hydroxyacyl-[acyl-carrier-protein] dehydratase (n-C6:0) | (R)-3-Hydroxyhexanoyl-[acyl-carrier protein] -> H2O + Trans-Hex-2-enoyl-[acyl-carrier protein] | cytosol | 2.3.1.-, 2.3.1.85, 2.3.1.86 | PP_1602 or PP_4174 | -
EAR60y: Enoyl-[acyl-carrier-protein] reductase (NADPH) (n-C6:0) | H+ + NADPH + Trans-Hex-2-enoyl-[acyl-carrier protein] -> Hexanoyl-ACP (n-C6:0ACP) + NADP+ | cytosol | 2.3.1.86 | - | -
3OAS80: 3-oxoacyl-[acyl-carrier-protein] synthase (n-C8:0) | H+ + Hexanoyl-ACP (n-C6:0ACP) + Malonyl-[acyl-carrier protein] -> 3-Oxooctanoyl-[acyl-carrier protein] + Acyl carrier protein + CO2 | cytosol | 2.3.1.86 | PP_1916 or PP_3303 or PP_4175 | -
3OAR80: 3-oxoacyl-[acyl-carrier-protein] reductase (n-C8:0) | 3-Oxooctanoyl-[acyl-carrier protein] + H+ + NADPH <-> (R)-3-Hydroxyoctanoyl-[acyl-carrier protein] + NADP+ | cytosol | 1.1.1.100, 2.3.1.-, 2.3.1.85 | PP_1914 | -
3HAD80: 3-hydroxyacyl-[acyl-carrier-protein] dehydratase (n-C8:0) | (R)-3-Hydroxyoctanoyl-[acyl-carrier protein] -> H2O + Trans-Oct-2-enoyl-[acyl-carrier protein] | cytosol | 2.3.1.-, 2.3.1.85, 2.3.1.86 | PP_1602 or PP_4174 | -
EAR80y: Enoyl-[acyl-carrier-protein] reductase (NADPH) (n-C8:0) | H+ + NADPH + Trans-Oct-2-enoyl-[acyl-carrier protein] -> NADP+ + Octanoyl-ACP (n-C8:0ACP) | cytosol | 2.3.1.86 | - | -
FA80ACPHi: Fatty-acyl-ACP hydrolase | H2O + Octanoyl-ACP (n-C8:0ACP) -> Acyl carrier protein + H+ + Octanoate (n-C8:0) | cytosol | 3.1.2.21 | PP_0922 | -
3OAS100: 3-oxoacyl-[acyl-carrier-protein] synthase (n-C10:0) | H+ + Malonyl-[acyl-carrier protein] + Octanoyl-ACP (n-C8:0ACP) -> 3-Oxodecanoyl-[acyl-carrier protein] + Acyl carrier protein + CO2 | cytosol | 2.3.1.86 | PP_1916 or PP_3303 or PP_4175 | -
3OAR100: 3-oxoacyl-[acyl-carrier-protein] reductase (n-C10:0) | 3-Oxodecanoyl-[acyl-carrier protein] + H+ + NADPH <-> (R)-3-Hydroxydecanoyl-[acyl-carrier protein] + NADP+ | cytosol | 1.1.1.100, 2.3.1.-, 2.3.1.85 | PP_1914 | -
3HAD100: 3-hydroxyacyl-[acyl-carrier-protein] dehydratase (n-C10:0) | (R)-3-Hydroxydecanoyl-[acyl-carrier protein] -> H2O + Trans-Dec-2-enoyl-[acyl-carrier protein] | cytosol | 2.3.1.-, 2.3.1.85, 2.3.1.86 | PP_1602 or PP_4174 | -
T2DECAI: Trans-2-decenoyl-ACP isomerase | Trans-Dec-2-enoyl-[acyl-carrier protein] <-> Cis-dec-3-enoyl-[acyl-carrier protein] (n-C10:1) | cytosol | - | PP_4174 | -
3OAS121: 3-oxoacyl-[acyl-carrier-protein] synthase (n-C12:1) | Cis-dec-3-enoyl-[acyl-carrier protein] (n-C10:1) + H+ + Malonyl-[acyl-carrier protein] -> 3-oxo-cis-dodec-5-enoyl-[acyl-carrier protein] + Acyl carrier protein + CO2 | cytosol | 2.3.1.41 | PP_4175 | -
3OAR121: 3-oxoacyl-[acyl-carrier-protein] reductase (n-C12:1) | 3-oxo-cis-dodec-5-enoyl-[acyl-carrier protein] + H+ + NADPH -> (R)-3-hydroxy-cis-dodec-5-enoyl-[acyl-carrier protein] + NADP+ | cytosol | 1.1.1.100 | PP_1914 | -
3HAD121: 3-hydroxyacyl-[acyl-carrier-protein] dehydratase (n-C12:1) | (R)-3-hydroxy-cis-dodec-5-enoyl-[acyl-carrier protein] -> H2O + Trans-3-cis-5-dodecenoyl-[acyl-carrier protein] | cytosol | 4.2.1.61 | PP_1602 or PP_4174 | -
EAR121y: Enoyl-[acyl-carrier-protein] reductase (NADPH) (n-C12:1) | H+ + NADPH + Trans-3-cis-5-dodecenoyl-[acyl-carrier protein] -> Cis-dodec-5-enoyl-[acyl-carrier protein] (n-C12:1) + NADP+ | cytosol | 1.3.1.10 | - | -
3OAS141: 3-oxoacyl-[acyl-carrier-protein] synthase (n-C14:1) | Cis-dodec-5-enoyl-[acyl-carrier protein] (n-C12:1) + H+ + Malonyl-[acyl-carrier protein] -> 3-oxo-cis-myristol-7-eoyl-[acyl-carrier protein] + Acyl carrier protein + CO2 | cytosol | 2.3.1.41 | PP_4175 | -
3OAR141: 3-oxoacyl-[acyl-carrier-protein] reductase (n-C14:1) | 3-oxo-cis-myristol-7-eoyl-[acyl-carrier protein] + H+ + NADPH -> (R)-3-hydroxy-cis-myristol-7-eoyl-[acyl-carrier protein] + NADP+ | cytosol | 1.1.1.100 | PP_1914 | -
3HAD141: 3-hydroxyacyl-[acyl-carrier-protein] dehydratase (n-C14:1) | (R)-3-hydroxy-cis-myristol-7-eoyl-[acyl-carrier protein] -> H2O + Trans-3-cis-7-myristoleoyl-[acyl-carrier protein] | cytosol | 4.2.1.61 | PP_1602 or PP_4174 | -
EAR141y: Enoyl-[acyl-carrier-protein] reductase (NADPH) (n-C14:1) | H+ + NADPH + Trans-3-cis-7-myristoleoyl-[acyl-carrier protein] -> NADP+ + Cis-tetradec-7-enoyl-[acyl-carrier protein] (n-C14:1) | cytosol | 1.3.1.10 | - | -
FA141ACPHi: Fatty-acyl-ACP hydrolase | H2O + Cis-tetradec-7-enoyl-[acyl-carrier protein] (n-C14:1) -> Acyl carrier protein + H+ + Tetradecenoate (n-C14:1) | cytosol | 3.1.2.14 | PP_0922 | -
3OAS161: 3-oxoacyl-[acyl-carrier-protein] synthase (n-C16:1) | H+ + Malonyl-[acyl-carrier protein] + Cis-tetradec-7-enoyl-[acyl-carrier protein] (n-C14:1) -> 3-oxo-cis-palm-9-eoyl-[acyl-carrier protein] + Acyl carrier protein + CO2 | cytosol | 2.3.1.41 | PP_4175 | -
3OAR161: 3-oxoacyl-[acyl-carrier-protein] reductase (n-C16:1) | 3-oxo-cis-palm-9-eoyl-[acyl-carrier protein] + H+ + NADPH -> (R)-3-hydroxy-cis-palm-9-eoyl-[acyl-carrier protein] + NADP+ | cytosol | 1.1.1.100 | PP_1914 | -
3HAD161: 3-hydroxyacyl-[acyl-carrier-protein] dehydratase (n-C16:1) | (R)-3-hydroxy-cis-palm-9-eoyl-[acyl-carrier protein] -> H2O + Trans-3-cis-9-palmitoleoyl-[acyl-carrier protein] | cytosol | 4.2.1.61 | PP_1602 or PP_4174 | -
EAR161y: Enoyl-[acyl-carrier-protein] reductase (NADPH) (n-C16:1) | H+ + NADPH + Trans-3-cis-9-palmitoleoyl-[acyl-carrier protein] -> Cis-hexadec-9-enoyl-[acyl-carrier protein] (n-C16:1) + NADP+ | cytosol | 1.3.1.10 | - | -
FA161ACPHi: Fatty-acyl-ACP hydrolase | H2O + Cis-hexadec-9-enoyl-[acyl-carrier protein] (n-C16:1) -> Acyl carrier protein + H+ + Hexadecenoate (n-C16:1) | cytosol | 3.1.2.14 | PP_0922 | -
3OAS181: 3-oxoacyl-[acyl-carrier-protein] synthase (n-C18:1) | H+ + Cis-hexadec-9-enoyl-[acyl-carrier protein] (n-C16:1) + Malonyl-[acyl-carrier protein] -> 3-oxo-cis-vacc-11-enoyl-[acyl-carrier protein] + Acyl carrier protein + CO2 | cytosol | 2.3.1.179 | PP_4175 | -
3OAR181: 3-oxoacyl-[acyl-carrier-protein] reductase (n-C18:1) | 3-oxo-cis-vacc-11-enoyl-[acyl-carrier protein] + H+ + NADPH -> (R)-3-hydroxy-cis-vacc-11-enoyl-[acyl-carrier protein] + NADP+ | cytosol | 1.1.1.100 | PP_1914 | -
3HAD181: 3-hydroxyacyl-[acyl-carrier-protein] dehydratase (n-C18:1) | (R)-3-hydroxy-cis-vacc-11-enoyl-[acyl-carrier protein] -> H2O + Trans-3-cis-11-vacceoyl-[acyl-carrier protein] | cytosol | 4.2.1.61 | PP_1602 or PP_4174 | -
EAR181y: Enoyl-[acyl-carrier-protein] reductase (NADPH) (n-C18:1) | H+ + NADPH + Trans-3-cis-11-vacceoyl-[acyl-carrier protein] -> NADP+ + Cis-octadec-11-enoyl-[acyl-carrier protein] (n-C18:1) | cytosol | 1.3.1.10 | - | -
EAR100y: Enoyl-[acyl-carrier-protein] reductase (NADPH) (n-C10:0) | H+ + NADPH + Trans-Dec-2-enoyl-[acyl-carrier protein] -> Decanoyl-ACP (n-C10:0ACP) + NADP+ | cytosol | 2.3.1.86 | - | -
FA100ACPHi: Fatty-acyl-ACP hydrolase | Decanoyl-ACP (n-C10:0ACP) + H2O -> Acyl carrier protein + Decanoate (n-C10:0) + H+ | cytosol | 3.1.2.21 | PP_0922 | -
3OAS120: 3-oxoacyl-[acyl-carrier-protein] synthase (n-C12:0) | Decanoyl-ACP (n-C10:0ACP) + H+ + Malonyl-[acyl-carrier protein] -> 3-Oxododecanoyl-[acyl-carrier protein] + Acyl carrier protein + CO2 | cytosol | 2.3.1.86 | PP_1916 or PP_3303 or PP_4175 | -
3OAR120: 3-oxoacyl-[acyl-carrier-protein] reductase (n-C12:0) | 3-Oxododecanoyl-[acyl-carrier protein] + H+ + NADPH <-> (R)-3-Hydroxydodecanoyl-[acyl-carrier protein] + NADP+ | cytosol | 1.1.1.100, 2.3.1.-, 2.3.1.85 | PP_1914 | -
3HAD120: 3-hydroxyacyl-[acyl-carrier-protein] dehydratase (n-C12:0) | (R)-3-Hydroxydodecanoyl-[acyl-carrier protein] -> H2O + Trans-Dodec-2-enoyl-[acyl-carrier protein] | cytosol | 2.3.1.-, 2.3.1.85, 2.3.1.86 | PP_1602 or PP_4174 | -
EAR120y: Enoyl-[acyl-carrier-protein] reductase (NADPH) (n-C12:0) | H+ + NADPH + Trans-Dodec-2-enoyl-[acyl-carrier protein] -> Dodecanoyl-ACP (n-C12:0ACP) + NADP+ | cytosol | 2.3.1.86 | - | -
FA120ACPHi: Fatty-acyl-ACP hydrolase | Dodecanoyl-ACP (n-C12:0ACP) + H2O -> Acyl carrier protein + Dodecanoate (n-C12:0) + H+ | cytosol | 3.1.2.21 | PP_0922 | -
3OAS140: 3-oxoacyl-[acyl-carrier-protein] synthase (n-C14:0) | Dodecanoyl-ACP (n-C12:0ACP) + H+ + Malonyl-[acyl-carrier protein] -> 3-Oxotetradecanoyl-[acyl-carrier protein] + Acyl carrier protein + CO2 | cytosol | 2.3.1.86 | PP_1916 or PP_3303 or PP_4175 | -
3OAR140: 3-oxoacyl-[acyl-carrier-protein] reductase (n-C14:0) | 3-Oxotetradecanoyl-[acyl-carrier protein] + H+ + NADPH <-> (R)-3-Hydroxytetradecanoyl-[acyl-carrier protein] + NADP+ | cytosol | 1.1.1.100, 2.3.1.-, 2.3.1.85 | PP_1914 | -
3HAD140: 3-hydroxyacyl-[acyl-carrier-protein] dehydratase (n-C14:0) | (R)-3-Hydroxytetradecanoyl-[acyl-carrier protein] -> H2O + Trans-Tetradec-2-enoyl-[acyl-carrier protein] | cytosol | 2.3.1.-, 2.3.1.85, 2.3.1.86 | PP_1602 or PP_4174 | -
EAR140y: Enoyl-[acyl-carrier-protein] reductase (NADPH) (n-C14:0) | H+ + NADPH + Trans-Tetradec-2-enoyl-[acyl-carrier protein] -> Myristoyl-ACP (n-C14:0ACP) + NADP+ | cytosol | 2.3.1.86 | - | -
FA140ACPHi: Fatty-acyl-ACP hydrolase | H2O + Myristoyl-ACP (n-C14:0ACP) -> Acyl carrier protein + H+ + Tetradecanoate (n-C14:0) | cytosol | 3.1.2.14 | PP_0922 | -
3OAS160: 3-oxoacyl-[acyl-carrier-protein] synthase (n-C16:0) | H+ + Malonyl-[acyl-carrier protein] + Myristoyl-ACP (n-C14:0ACP) -> 3-Oxohexadecanoyl-[acyl-carrier protein] + Acyl carrier protein + CO2 | cytosol | 2.3.1.86 | PP_1916 or PP_3303 or PP_4175 | -
3OAR160: 3-oxoacyl-[acyl-carrier-protein] reductase (n-C16:0) | 3-Oxohexadecanoyl-[acyl-carrier protein] + H+ + NADPH <-> R-3-hydroxypalmitoyl-[acyl-carrier protein] + NADP+ | cytosol | 1.1.1.100, 2.3.1.-, 2.3.1.85 | PP_1914 | -
3HAD160: 3-hydroxyacyl-[acyl-carrier-protein] dehydratase (n-C16:0) | R-3-hydroxypalmitoyl-[acyl-carrier protein] -> H2O + Trans-Hexadec-2-enoyl-[acyl-carrier protein] | cytosol | 2.3.1.-, 2.3.1.85, 2.3.1.86 | PP_1602 or PP_4174 | -
EAR160y: Enoyl-[acyl-carrier-protein] reductase (NADPH) (n-C16:0) | H+ + NADPH + Trans-Hexadec-2-enoyl-[acyl-carrier protein] -> NADP+ + Palmitoyl-ACP (n-C16:0ACP) | cytosol | 1.3.1.10 | - | -
FA160ACPHi: Fatty-acyl-ACP hydrolase | H2O + Palmitoyl-ACP (n-C16:0ACP) -> Acyl carrier protein + H+ + Hexadecanoate (n-C16:0) | cytosol | 3.1.2.14 | PP_0922 | -
3OAS180: 3-oxoacyl-[acyl-carrier-protein] synthase (n-C18:0) | H+ + Malonyl-[acyl-carrier protein] + Palmitoyl-ACP (n-C16:0ACP) -> 3-Oxooctadecanoyl-[acyl-carrier protein] + Acyl carrier protein + CO2 | cytosol | 2.3.1.41 | PP_4175 | -
3OAR180: 3-oxoacyl-[acyl-carrier-protein] reductase (n-C18:0) | 3-Oxooctadecanoyl-[acyl-carrier protein] + H+ + NADPH <-> (R)-3-Hydroxyoctadecanoyl-[acyl-carrier protein] + NADP+ | cytosol | 1.1.1.100 | PP_1914 | -
3HAD180: 3-hydroxyacyl-[acyl-carrier-protein] dehydratase (n-C18:0) | (R)-3-Hydroxyoctadecanoyl-[acyl-carrier protein] -> H2O + Trans-octadec-2-enoyl-[acyl-carrier protein] | cytosol | 2.3.1.-, 4.2.1.-, 4.2.1.61 | PP_1602 or PP_4174 | -
EAR180y: Enoyl-[acyl-carrier-protein] reductase (NADPH) (n-C18:0) | H+ + NADPH + Trans-octadec-2-enoyl-[acyl-carrier protein] -> NADP+ + Octadecanoyl-ACP (n-C18:0ACP) | cytosol | 1.3.1.10 | - | -

Genes: PP_1602, PP_4174, PP_0542, PP_0543, PP_0922, PP_4762, PP_0418, PP_2213, PP_4549, PP_4550, PP_5411, PP_3821, PP_5409, PP_0736, PP_1799, PP_0838, PP_1334, PP_4716, PP_5288, PP_0265, PP_1782, PP_0500, PP_1784, PP_1332, PP_1811, PP_0964, PP_1337, PP_1335, PP_0547, PP_1338, PP_1904, PP_3745, PP_2862, PP_1333, PP_1804, PP_1339, PP_4346, PP_1914, PP_1916, PP_3303, PP_4175